28133.90 (emmamglass/Bacterial_Pathogens_GENRE_Database): Amino sugar and nucleotide sugar metabolism
Organism: Prevotella nigrescens
12 reactions and 13 genes.
The model file names no subsystems; reactions are grouped by the subsystem or pathway that their identifiers have in BiGG, VMH, KEGG or MetaCyc, so a group may be only a fragment of its pathway.
Identifiers like hpak:JT17_03390 are KEGG genes, often of other species, which seem to stand in for this genome's matching genes.

1. rxn07474, EC 2.6.1.87, 2.6.1.92
   L-Glutamate + UDP-L-Ara4O <-> UDP-L-Ara4N + 2-Oxoglutarate  (cytosol)
   Genes: hpak:JT17_03390

2. chitobiose N-acetylglucosaminohydrolase, EC 3.2.1.52
   Chitobiose + H2O <-> 2 N-Acetyl-beta-D-glucosamine  (cytosol)
   Genes: bbf:BBB_1414 or pfus:ADJ77_04110 or pth:PTH_2281

3. [1,4-(N-Acetyl-beta-D-glucosaminyl)]n glycanohydrolase, EC 3.2.1.14
   H2O <-> N-Acetyl-D-glucosaminide  (cytosol)
   Genes: roc:HF520_08005

4. [1,4-(N-Acetyl-beta-D-glucosaminyl)]n glycanohydrolase, EC 3.2.1.14
   H2O -> N-Acetyl-beta-D-glucosamine  (cytosol)
   Genes: roc:HF520_08005

5. Udp-N-Acetylglucosamine Hydro-Lyase (Inverting; Udp-2-Acetamido-2,6-Dideoxy-Beta-L-Arabino-Hexos-4-Ulose-Forming), EC 4.2.1.115
   UDP-N-acetylglucosamine -> UDP-2-acetamido-2,6-dideoxy-beta-L-arabino-4-hexulose + H2O  (cytosol)
   Genes: dal:Dalk_0626 or pyg:AWM70_14020

6. Chitin Amidohydrolase, EC 3.5.1.41
   Chitin + H2O <-> Chitosan + Acetate + H+  (cytosol)
   Genes: bcr:BCAH187_A1959

7. UDP-N-acetylmuramate:NADP+ oxidoreductase, EC 1.1.1.158, 1.3.1.98
   UDP-MurNAc + NADP <-> UDP-N-acetylglucosamine enolpyruvate + NADPH + H+  (cytosol)
   Genes: pit:PIN17_0323

8. UDP-N-acetylmuramate:NADP+ oxidoreductase, EC 1.1.1.158, 1.3.1.98
   UDP-MurNAc + NAD <-> NADH + H+ + UDP-N-acetylglucosamine enolpyruvate  (cytosol)
   Genes: pit:PIN17_0323

9. Phosphoenolpyruvate:Udp-N-Acetyl-D-Glucosamine 1-Carboxyvinyl-Transferase, EC 2.5.1.7
   UDP-N-acetylglucosamine + Phosphoenolpyruvate -> UDP-N-acetylglucosamine enolpyruvate + Phosphate  (cytosol)
   Genes: pit:PIN17_A0146

10. UDP-N-acetyl-D-glucosamine 2-epimerase, EC 5.1.3.14
   UDP-N-acetylglucosamine <-> UDP-N-acetyl-D-mannosamine  (cytosol)
   Genes: pit:PIN17_A1844

11. Atp:D-Glucosamine 6-Phosphotransferase, EC 2.7.1.1, 2.7.1.8
   GLUM + ATP <-> ADP + H+ + D-Glucosamine phosphate  (cytosol)
   Genes: pit:PIN17_A1814

12. Udp-4-Deoxy-4-Formamido-L-Arabinose:Undecaprenyl-Phosphate 4-Deoxy-4-Formamido-L-Arabinosyltransferase, EC 2.4.2.-, 2.7.8.30
   UDP-L-Ara4FN + H+ + Undecaprenylphosphate <-> Undecaprenyl phosphate alpha-L-Ara4FN + UDP  (cytosol)
   Genes: dao:Desac_2864

Genes: hpak:JT17_03390, bbf:BBB_1414, pfus:ADJ77_04110, pth:PTH_2281, roc:HF520_08005, dal:Dalk_0626, pyg:AWM70_14020, bcr:BCAH187_A1959, pit:PIN17_0323, pit:PIN17_A0146, pit:PIN17_A1844, pit:PIN17_A1814, dao:Desac_2864